# Cardiolipin Biosynthesis CL(18:2(9Z,12Z)/20:5(5Z,8Z,11Z,14Z,17Z)/18:4(6Z,9Z,12Z,15Z)/22:5(4Z,7Z,10Z,13Z,16Z)) (SMP0218394)

Organism: Homo sapiens
Category: Metabolite Pathway / Metabolic

## Summary
Cardiolipin (CL) is an important component of the inner mitochondrial membrane where it constitutes about 20% of the total lipid composition. It is essential for the optimal function of numerous enzymes that are involved in mitochondrial energy metabolism (Wikipedia). Cardiolipin biosynthesis occurs mainly in the mitochondria, but there also exists an alternative synthesis route for CDP-diacylglycerol that takes place in the endoplasmic reticulum. This second route may supplement this pathway. All membrane-localized enzymes are coloured dark green in the image. First, dihydroxyacetone phosphate (or glycerone phosphate) from glycolysis is used by the cytosolic enzyme glycerol-3-phosphate dehydrogenase [NAD(+)] to synthesize sn-glycerol 3-phosphate. Second, the mitochondrial outer membrane enzyme glycerol-3-phosphate acyltransferase esterifies an acyl-group to the sn-1 position of sn-glycerol 3-phosphate to form 1-acyl-sn-glycerol 3-phosphate (lysophosphatidic acid or LPA). Third, the enzyme 1-acyl-sn-glycerol-3-phosphate acyltransferase converts LPA into phosphatidic acid (PA or 1,2-diacyl-sn-glycerol 3-phosphate) by esterifying an acyl-group to the sn-2 position of the glycerol backbone. PA is then transferred to the inner mitochondrial membrane to continue cardiolipin synthesis. Fourth, magnesium-dependent phosphatidate cytidylyltransferase catalyzes the conversion of PA into CDP-diacylglycerol. Fifth, CDP-diacylglycerol--glycerol-3-phosphate 3-phosphatidyltransferase synthesizes phosphatidylglycerophosphate (PGP). Sixth, phosphatidylglycerophosphatase and protein-tyrosine phosphatase dephosphorylates PGP to form phosphatidylglycerol (PG). Last, cardiolipin synthase catalyzes the synthesis of cardiolipin by transferring a phosphatidyl group from a second CDP-diacylglycerol to PG. It requires a divalent metal cation cofactor.

## References
PMID 16678169, PMID 21173190, PMID 22409430, PMID 18238778, PMID 16460752, PMID 24549054, PMID 7772607, PMID 14702039, PMID 17974005